Reactions with no subsystem in an organism or community that the file does not name
Subsystem of iGC535 (cristalzucsd/Nitrosomonaseuropaea), a genome-scale metabolic model of an organism or community that the file does not name. It holds 9 reactions and 10 genes.

reaction | equation | compartment | EC | gene rule | PMID
DSBDR: DsbD reductase | Fused thiol:disulfide interchange protein (oxidized) + Reduced thioredoxin → Fused thiol:disulfide interchange protein (reduced) + Oxidized thioredoxin | cytosol | - | ALW85_RS12450 and ALW85_RS05390 | -
GRXR: Glutaredoxin reductase | Glutaredoxin (oxidized) + 2 Reduced glutathione → Glutaredoxin (reduced) + Oxidized glutathione | cytosol | 1.8.4.2 | ALW85_RS11555 | -
NADHPO: NADH peroxidase | Hydrogen peroxide + H+ + NADH → 2 H2O + NAD+ | cytosol | 1.11.1.1 | ALW85_RS12860 and ALW85_RS10045 | -
CoDenitrification2 | H+ + Hydroxylamine + Nitrite → 2 H2O + Nitrous oxide | cytosol | - | - | -
PDX5PSa: Pyrodoxine-5-phosphate synthase a | NAD+ + O-Phospho-4-hydroxy-L-threonine → 2-Amino-3-oxo-4-phosphonooxybutyrate + H+ + NADH | cytosol | - | ALW85_RS04615 | -
ADENOSINEase: ADENOSYL HOMOCYSTEINASE | S-Adenosyl-L-homocysteine + H2O → Adenosine + L-Homocysteine | cytosol | - | ALW85_RS03455 | -
NITRRED: Dissimilatory nitrite reductase (NO-forming) | Cytochrome c552 reduced + 2 H+ + nitrite → Cytochrome c552 oxidized + H2O + Nitric oxide | periplasm | - | ALW85_RS04840 | -
NORED2: Nitric Oxide Reductase | 2 Cytochrome c552 reduced + 2 H+ + 2 Nitric oxide → 2 Cytochrome c552 oxidized + H2O + Nitrous oxide | periplasm | - | ALW85_RS10425 and ALW85_RS10430 | -
CYTPER: Cytochrome c552  peroxidase Nitrosomonas | 2 Cytochrome c552 reduced + Hydrogen peroxide + 2 H+ → 2 Cytochrome c552 oxidized + 2 H2O | periplasm | - | - | -